Cardiolipin Biosynthesis CL(15:0/16:0/18:0/20:0) (SMP0097799, PW098822)

Organism: Drosophila melanogaster
Category: Metabolite Pathway / Metabolic

Reactions and transport:
1. NADH + Dihydroxyacetone phosphate + Hydrogen Ion => NAD + Glycerol 3-phosphate; catalyst: Glycerol-3-phosphate dehydrogenase [NAD(+)], cytoplasmic (Gpdh)
2. Pentadecanoyl-CoA + Glycerol 3-phosphate => Coenzyme A + LPA(15:0/0:0); catalyst: BcDNA.GH07066 (mino)
3. Palmityl-CoA + LPA(15:0/0:0) => Coenzyme A + PA(15:0/16:0); catalyst: 1-acyl-sn-glycerol-3-phosphate acyltransferase (Agpat1)
4. Transport: PA(15:0/16:0) [Mitochondrial Outer Membrane] => PA(15:0/16:0) [Mitochondrial Inner Membrane]
5. Cytidine triphosphate + PA(15:0/16:0) => CDP-DG(15:0/16:0) + Pyrophosphate; catalyst: Phosphatidate cytidylyltransferase (CdsA-RA); EC 2.7.7.41
6. CDP-DG(15:0/16:0) + Glycerol 3-phosphate => Cytidine monophosphate + PGP(15:0/16:0); catalyst: CDP-diacylglycerol--glycerol-3-phosphate 3-phosphatidyltransferase (PL D); EC 2.7.8.5
7. PGP(15:0/16:0) + Water => PG(15:0/16:0) + Phosphate; catalyst: Phosphatidylglycerophosphatase and protein-tyrosine phosphatase 1 (PTPMT1)
8. PG(15:0/16:0) + CDP-DG(18:0/20:0) => Cytidine monophosphate + CL(15:0/16:0/18:0/20:0); catalyst: Probable cardiolipin synthase (CMP-forming) (CLS)

Linked pathways:
Glycolysis via Dihydroxyacetone phosphate

Proteins:
Phosphatidate cytidylyltransferase (CdsA-RA, B6IDT4); BcDNA.GH07066 (mino, Q9Y137); 1-acyl-sn-glycerol-3-phosphate acyltransferase (Agpat1, Q9VYJ4); Glycerol-3-phosphate dehydrogenase [NAD(+)], cytoplasmic (Gpdh, Q9VML0); CDP-diacylglycerol--glycerol-3-phosphate 3-phosphatidyltransferase (PL D, Q9VE36); Phosphatidylglycerophosphatase and protein-tyrosine phosphatase 1 (PTPMT1, Q9VCI6); Probable cardiolipin synthase (CMP-forming) (CLS, Q9VBN4)

Metabolites:
CDP-DG(15:0/16:0); CDP-DG(18:0/20:0); CL(15:0/16:0/18:0/20:0); Coenzyme A; Cytidine monophosphate; Cytidine triphosphate; Dihydroxyacetone phosphate; Glycerol 3-phosphate; Hydrogen Ion; LPA(15:0/0:0); NAD; NADH; PA(15:0/16:0); PG(15:0/16:0); PGP(15:0/16:0); Palmityl-CoA; Pentadecanoyl-CoA; Phosphate; Pyrophosphate; Water

Summary:
Cardiolipin (CL) is an important component of the inner mitochondrial membrane where it constitutes about 20% of the total lipid composition. It is essential for the optimal function of numerous enzymes that are involved in mitochondrial energy metabolism (Wikipedia). Cardiolipin biosynthesis occurs mainly in the mitochondria, but there also exists an alternative synthesis route for CDP-diacylglycerol that takes place in the endoplasmic reticulum. This second route may supplement this pathway. All membrane-localized enzymes are coloured dark green in the image. First, dihydroxyacetone phosphate (or glycerone phosphate) from glycolysis is used by the cytosolic enzyme glycerol-3-phosphate dehydrogenase [NAD(+)] to synthesize sn-glycerol 3-phosphate. Second, the mitochondrial outer membrane enzyme glycerol-3-phosphate acyltransferase esterifies an acyl-group to the sn-1 position of sn-glycerol 3-phosphate to form 1-acyl-sn-glycerol 3-phosphate (lysophosphatidic acid or LPA). Third, the enzyme 1-acyl-sn-glycerol-3-phosphate acyltransferase converts LPA into phosphatidic acid (PA or 1,2-diacyl-sn-glycerol 3-phosphate) by esterifying an acyl-group to the sn-2 position of the glycerol backbone. PA is then transferred to the inner mitochondrial membrane to continue cardiolipin synthesis. Fourth, magnesium-dependent phosphatidate cytidylyltransferase catalyzes the conversion of PA into CDP-diacylglycerol. Fifth, CDP-diacylglycerol--glycerol-3-phosphate 3-phosphatidyltransferase synthesizes phosphatidylglycerophosphate (PGP). Sixth, phosphatidylglycerophosphatase and protein-tyrosine phosphatase dephosphorylates PGP to form phosphatidylglycerol (PG). Last, cardiolipin synthase catalyzes the synthesis of cardiolipin by transferring a phosphatidyl group from a second CDP-diacylglycerol to PG. It requires a divalent metal cation cofactor.

References:
PMID 21676256, PMID 22409430, PMID 21985965, PMID 10731132, PMID 12537568, PMID 12537572